Path2Models BMID000000142112: Starch and sucrose metabolism
Organism: Geitlerinema sp. PCC 7407
18 reactions and 19 genes.
The model assigns no subsystems; reactions are grouped by the KEGG pathway of their KEGG reaction, so a group may be only a fragment of its pathway. Arrows are two-way because the pipeline did not curate directions.

1. alpha-D-Glucose 6-phosphate ketol-isomerase, EC 5.3.1.9
   beta-D-fructofuranose 6-phosphate(2-) <-> alpha-D-glucose 6-phosphate(2-)  (intracellular)
   Genes: GEI7407_1407

2. ATP:alpha-D-glucose 6-phosphotransferase, EC 2.7.1.1, 2.7.1.2
   H(+) + alpha-D-glucose 6-phosphate(2-) + ADP <-> ATP + alpha-D-glucose  (intracellular)
   Genes: GEI7407_0906 or GEI7407_2728

3. sucrose alpha-glucohydrolase, EC 3.2.1.20, 3.2.1.21, 3.2.1.22, 3.2.1.26, 3.2.1.48
   sucrose + H2O <-> beta-D-fructofuranose + alpha-D-glucose  (intracellular)
   Genes: GEI7407_0565

4. D-Glucoside glucohydrolase, EC 3.2.1.21
   H2O + D-glucoside <-> a primary alcohol + alpha-D-glucose  (intracellular)
   Genes: GEI7407_1092

5. maltose glucohydrolase, EC 3.2.1.20
   maltose + H2O <-> 2 alpha-D-glucose  (intracellular)
   Genes: GEI7407_0565 or GEI7407_2769

6. alpha-D-Glucose 6-phosphate phosphohydrolase, EC 3.1.3.9
   H2O + alpha-D-glucose 6-phosphate(2-) <-> phosphate + alpha-D-glucose  (intracellular)
   Genes: GEI7407_0906 or GEI7407_2728

7. ATP:D-fructose 6-phosphotransferase, EC 2.7.1.1, 2.7.1.4
   H(+) + ADP + beta-D-fructofuranose 6-phosphate(2-) <-> beta-D-fructofuranose + ATP  (intracellular)
   Genes: GEI7407_0334

8. UDP-glucose:D-fructose 2-alpha-D-glucosyltransferase, EC 2.4.1.13
   H(+) + sucrose + UDP <-> beta-D-fructofuranose + UDP-D-glucose(2-)  (intracellular)
   Genes: GEI7407_2715

9. UDP-glucose:NAD+ 6-oxidoreductase, EC 1.1.1.22
   H2O + UDP-D-glucose(2-) + 2 NAD(+) <-> 3 H(+) + 2 NADH(2-) + UDP-alpha-D-glucuronate(3-)  (intracellular)
   Genes: GEI7407_0873

10. cellobiose glucohydrolase, EC 3.2.1.21
   H2O + cellobiose <-> 2 beta-D-glucose  (intracellular)
   Genes: GEI7407_1092

11. 1,4-beta-D-Glucan glucohydrolase, EC 3.2.1.21
   H2O + Cellulose <-> beta-D-glucose + Cellulose  (intracellular)
   Genes: GEI7407_1092

12. ATP:alpha-D-glucose-1-phosphate adenylyltransferase, EC 2.7.7.27
   H(+) + ATP + alpha-D-glucose 1-phosphate(2-) <-> diphosphate(3-) + ADP-D-glucose  (intracellular)
   Genes: GEI7407_1527

13. ADP-glucose:1,4-alpha-D-glucan 4-alpha-D-glucosyltransferase, EC 2.4.1.21
   linear maltodextrin + ADP <-> ADP-D-glucose + linear maltodextrin  (intracellular)
   Genes: GEI7407_1993 or GEI7407_3729

14. 1,4-alpha-D-Glucan:1,4-alpha-D-glucan 6-alpha-D-(1,4-alpha-D-glucano)-transferase, EC 2.4.1.18
   linear maltodextrin <-> starch  (intracellular)
   Genes: GEI7407_0702 or GEI7407_3272

15. 1,4-alpha-D-Glucan:orthophosphate alpha-D-glucosyltransferase, EC 2.4.1.1
   linear maltodextrin + alpha-D-glucose 1-phosphate(2-) <-> starch + phosphate  (intracellular)
   Genes: GEI7407_0828 or GEI7407_3005

16. R09995
   alpha,alpha-trehalose <-> starch  (intracellular)
   Genes: GEI7407_0258 or GEI7407_0259

17. 1,4-alpha-D-Glucan:1,4-alpha-D-glucan 4-alpha-D-glycosyltransferase, EC 2.4.1.25
   maltose <-> D-glucopyranose + linear maltodextrin  (intracellular)
   Genes: GEI7407_2769 or GEI7407_0565

18. alpha,alpha-trehalose glucohydrolase, EC 3.2.1.28
   alpha,alpha-trehalose + H2O <-> 2 D-glucopyranose  (intracellular)
   Genes: GEI7407_0260

Genes: GEI7407_1407, GEI7407_0906, GEI7407_2728, GEI7407_0873, GEI7407_0334, GEI7407_1092, GEI7407_0565, GEI7407_2715, GEI7407_1527, GEI7407_0702, GEI7407_3272, GEI7407_0260, GEI7407_2769, GEI7407_0828, GEI7407_3005, GEI7407_1993, GEI7407_3729, GEI7407_0258, GEI7407_0259